SRR22360841_bin.2 (ParkinsonLab/Chicken_microbiome): L-aspartate degradation I
Organism: an organism or community that the file does not name
7 reactions and 1 gene.

1. L-Aspartate:2-oxoglutarate aminotransferase, EC 2.6.1.1
   2-Oxoglutarate + L-Aspartate <=> Oxaloacetate + L-Glutamate  (cytosol)
   Genes: k141_21096_18_917
   KEGG R00355; MetaNetX MNXR96079

2. L-Phenylalanine:2-oxoglutarate aminotransferase, EC 2.6.1.1, 2.6.1.57, 2.6.1.27
   2-Oxoglutarate + L-Phenylalanine <=> L-Glutamate + Phenylpyruvate  (cytosol)
   Genes: k141_21096_18_917
   MetaNetX MNXR102631

3. L-Tyrosine:2-oxoglutarate aminotransferase, EC 2.6.1.1
   2-Oxoglutarate + L-Tyrosine <=> L-Glutamate + p-hydroxyphenylpyruvate  (cytosol)
   Genes: k141_21096_18_917
   KEGG R00734; MetaNetX MNXR105000

4. L-Cysteine:2-oxoglutarate aminotransferase, EC 2.6.1.1
   2-Oxoglutarate + L-Cysteine <=> L-Glutamate + Mercaptopyruvate  (cytosol)
   Genes: k141_21096_18_917
   KEGG R00895, R00896; MetaNetX MNXR96990

5. L-Cysteate:2-oxoglutarate aminotransferase, EC 2.6.1.1
   2-Oxoglutarate + L-Cysteate <=> L-Glutamate + 3-Sulfopyruvate  (cytosol)
   Genes: k141_21096_18_917
   KEGG R02433; MetaNetX MNXR95161

6. 3-Sulfino-L-alanine:2-oxoglutarate aminotransferase, EC 2.6.1.1
   2-Oxoglutarate + 3-Sulfinoalanine <=> L-Glutamate + 3-Sulfinopyruvate  (cytosol)
   Genes: k141_21096_18_917
   KEGG R02619; MetaNetX MNXR107620

7. L-erythro-4-Hydroxyglutamate:2-oxoglutarate aminotransferase, EC 2.6.1.1
   2-Oxoglutarate + (2S,4R)-2-amino-4-hydroxypentanedioate <=> L-Glutamate + (2R)-2-hydroxy-4-oxopentanedioate  (cytosol)
   Genes: k141_21096_18_917